Phosphatidylcholine Biosynthesis PC(18:3(9Z,12Z,15Z)/20:2(11Z,14Z)) (SMP0014519, PW015390)

Organism: Homo sapiens
Category: Metabolite Pathway / Metabolic

Description:
Phosphatidylcholines (PC) are a class of phospholipids that incorporate a phosphocholine headgroup into a diacylglycerol backbone. They are the most abundant phospholipid in eukaryotic cell membranes and has both structural and signalling roles. In eukaryotes, there exist two phosphatidylcholine biosynthesis pathways: the Kennedy pathway and the methylation pathway. The Kennedy pathway begins with the direct phosphorylation of free choline into phosphocholine followed by conversion into CDP-choline and subsequently phosphatidylcholine. It is the major synthesis route in animals. The methylation pathway involves the 3 successive methylations of phosphatidylethanolamine to form phosphatidylcholine. The first reaction of the Kennedy pathway involves the cytosol-localized enzyme choline/ethanolamine kinase catalyzing the conversion of choline into phosphocholine. Second, choline-phosphate cytidylyltransferase, localized to the endoplasmic reticulum membrane, catalyzes the conversion of phosphocholine to CDP-choline. Last, choline/ethanolaminephosphotransferase catalyzes phosphatidylcholine biosynthesis from CDP-choline. It requires either magnesium or manganese ions as cofactors. A parallel Kennedy pathway forms phosphatidylethanolamine from ethanolamine - the only difference being a different enzyme, ethanolamine-phosphate cytidylyltransferase, catalyzing the second step. Phosphatidylethanolamine is also synthesized from phosphatidylserine in the mitochondrial membrane by phosphatidylserine decarboxylase. Phosphatidylethanolamine funnels into the methylation pathway in which phosphatidylethanolamine N-methyltransferase (PEMT) then catalyzes three sequential N-methylation steps to convert phosphatidylethanolamine to phosphatidylcholine. PEMT uses S-adenosyl-L-methionine as a methyl donor.

Reactions and transport:
1. Ethanolamine + Adenosine triphosphate => Adenosine diphosphate + Hydrogen Ion + O-Phosphoethanolamine; enzyme: Choline kinase alpha (CHKA); EC 2.7.1.82
2. Cytidine triphosphate + O-Phosphoethanolamine => CDP-Ethanolamine + Pyrophosphate; enzyme: Ethanolamine-phosphate cytidylyltransferase (PCYT2); EC 2.7.7.14
3. CDP-Ethanolamine + DG(18:3(9Z,12Z,15Z)/20:2(11Z,14Z)/0:0) => Cytidine monophosphate + PE(18:3(9Z,12Z,15Z)/20:2(11Z,14Z)); enzyme: Choline/ethanolaminephosphotransferase 1 (CEPT1)
4. PE(18:3(9Z,12Z,15Z)/20:2(11Z,14Z)) + S-Adenosylmethionine => S-Adenosylhomocysteine + PE-NMe(18:3(9Z,12Z,15Z)/20:2(11Z,14Z)); enzyme: Phosphatidylethanolamine N-methyltransferase (PEMT)
5. PE-NMe(18:3(9Z,12Z,15Z)/20:2(11Z,14Z)) + S-Adenosylmethionine => S-Adenosylhomocysteine + PE-NMe2(18:3(9Z,12Z,15Z)/20:2(11Z,14Z)); enzyme: Phosphatidylethanolamine N-methyltransferase (PEMT); EC 2.1.1.71
6. PE-NMe2(18:3(9Z,12Z,15Z)/20:2(11Z,14Z)) + S-Adenosylmethionine => S-Adenosylhomocysteine + PC(18:3(9Z,12Z,15Z)/20:2(11Z,14Z)); enzyme: Phosphatidylethanolamine N-methyltransferase (PEMT); EC 2.1.1.71
7. Choline + Adenosine triphosphate => Adenosine diphosphate + Phosphorylcholine; enzyme: Choline kinase alpha (CHKA)
8. Cytidine triphosphate + Phosphorylcholine => CDP-Choline + Pyrophosphate; enzyme: Choline-phosphate cytidylyltransferase A (PCYT1A); EC 2.7.7.15
9. DG(18:3(9Z,12Z,15Z)/20:2(11Z,14Z)/0:0) + CDP-Choline => Cytidine monophosphate + PC(18:3(9Z,12Z,15Z)/20:2(11Z,14Z)) + Hydrogen Ion; enzyme: Choline/ethanolaminephosphotransferase 1 (CEPT1)
10. PS(18:3(9Z,12Z,15Z)/20:2(11Z,14Z)) => PE(18:3(9Z,12Z,15Z)/20:2(11Z,14Z)) + Carbon dioxide; enzyme: Phosphatidylserine decarboxylase proenzyme (PISD)

Proteins:
Phosphatidylethanolamine N-methyltransferase (PEMT, Q9UBM1); Phosphatidylserine decarboxylase proenzyme (PISD, Q9UG56); Ethanolamine-phosphate cytidylyltransferase (PCYT2, Q99447); Choline/ethanolaminephosphotransferase 1 (CEPT1, Q9Y6K0); Choline kinase alpha (CHKA, P35790); Choline-phosphate cytidylyltransferase A (PCYT1A, P49585)

Metabolites:
Adenosine diphosphate; Adenosine triphosphate; CDP-Choline; CDP-Ethanolamine; Carbon dioxide; Choline; Cytidine monophosphate; Cytidine triphosphate; DG(18:3(9Z,12Z,15Z)/20:2(11Z,14Z)/0:0); Ethanolamine; Hydrogen Ion; O-Phosphoethanolamine; PC(18:3(9Z,12Z,15Z)/20:2(11Z,14Z)); PE(18:3(9Z,12Z,15Z)/20:2(11Z,14Z)); PE-NMe(18:3(9Z,12Z,15Z)/20:2(11Z,14Z)); PE-NMe2(18:3(9Z,12Z,15Z)/20:2(11Z,14Z)); PS(18:3(9Z,12Z,15Z)/20:2(11Z,14Z)); Phosphorylcholine; Pyrophosphate; S-Adenosylhomocysteine; S-Adenosylmethionine

References:
PMID 19915674, PMID 22791820, PMID 10893425, PMID 24387990, PMID 24387991, PMID 7918629, PMID 9083101, PMID 14702039